tarmod2 (hongzhonglu/AlphaGEM): Transport [c, lp]
Organism: Saccharomyces cerevisiae S288C
34 reactions.

reaction | equation | compartment | EC | gene rule | PMID
ergosterol transport | ergosterol [cytosol] ⇌ ergosterol [lp] | several | - | - | -
H+ diffusion | H+ [cytosol] ⇌ H+ [lp] | several | - | - | -
coenzyme A: cytoplasm to LP | coenzyme A [cytosol] ⇌ coenzyme A [lp] | several | - | - | 22672422
hexadecanoate (n-C16:0) transport, cytoplasm-lipid particle | palmitate [cytosol] ⇌ palmitate [lp] | several | - | - | -
hexadecenoate (n-C16:1) transport, cytoplasm-lipid particle | palmitoleate [cytosol] ⇌ palmitoleate [lp] | several | - | - | -
octadecanoate (n-C18:0) transport, cytoplasm-lipid particle | stearate [cytosol] ⇌ stearate [lp] | several | - | - | -
octadecenoate (n-C18:1) transport, cytoplasm-lipid particle | oleate [cytosol] ⇌ oleate [lp] | several | - | - | -
lauroyl-CoA transport, cytoplasm-lipid particle | lauroyl-CoA [cytosol] ⇌ lauroyl-CoA [lp] | several | - | - | -
myristoyl-CoA transport, cytoplasm-lipid particle | myristoyl-CoA [cytosol] ⇌ myristoyl-CoA [lp] | several | - | - | -
palmitoyl-CoA transport, cytoplasm-lipid particle | palmitoyl-CoA [cytosol] ⇌ palmitoyl-CoA [lp] | several | - | - | -
palmitoleoyl-CoA transport, cytoplasm-lipid particle | palmitoleoyl-CoA(4-) [cytosol] ⇌ palmitoleoyl-CoA(4-) [lp] | several | - | - | -
stearoyl-CoA transport, cytoplasm-lipid particle | stearoyl-CoA [cytosol] ⇌ stearoyl-CoA [lp] | several | - | - | -
oleoyl-CoA transport, cytoplasm-lipid particle | oleoyl-CoA [cytosol] ⇌ oleoyl-CoA [lp] | several | - | - | -
glycerol 3-phosphate transport, cytoplasm-lipid particle | glycerol 3-phosphate [cytosol] ⇌ glycerol 3-phosphate [lp] | several | - | - | -
dihydroxyacetone phosphate transport, cytoplasm-lipid particle | dihydroxyacetone phosphate [cytosol] ⇌ dihydroxyacetone phosphate [lp] | several | - | - | -
NADPH transport, cytoplasm-lipid particle | NADPH [cytosol] ⇌ NADPH [lp] | several | - | - | -
NADP(+) transport, cytoplasm-lipid particle | NADP(+) [cytosol] ⇌ NADP(+) [lp] | several | - | - | -
ATP transport, cytoplasm-lipid particle | ATP [cytosol] ⇌ ATP [lp] | several | - | - | -
AMP transport, cytoplasm-lipid particle | AMP [cytosol] ⇌ AMP [lp] | several | - | - | -
diphosphate transport, cytoplasm-lipid particle | diphosphate [cytosol] ⇌ diphosphate [lp] | several | - | - | -
diglyceride (1-16:0, 2-16:1) transport, cytoplasm-lipid particle | diglyceride (1-16:0, 2-16:1) [cytosol] ⇌ diglyceride (1-16:0, 2-16:1) [lp] | several | - | - | -
diglyceride (1-16:1, 2-16:1) transport, cytoplasm-lipid particle | diglyceride (1-16:1, 2-16:1) [cytosol] ⇌ diglyceride (1-16:1, 2-16:1) [lp] | several | - | - | -
diglyceride (1-18:0, 2-16:1) transport, cytoplasm-lipid particle | diglyceride (1-18:0, 2-16:1) [cytosol] ⇌ diglyceride (1-18:0, 2-16:1) [lp] | several | - | - | -
diglyceride (1-18:1, 2-16:1) transport, cytoplasm-lipid particle | diglyceride (1-18:1, 2-16:1) [cytosol] ⇌ diglyceride (1-18:1, 2-16:1) [lp] | several | - | - | -
diglyceride (1-16:0, 2-18:1) transport, cytoplasm-lipid particle | diglyceride (1-16:0, 2-18:1) [cytosol] ⇌ diglyceride (1-16:0, 2-18:1) [lp] | several | - | - | -
diglyceride (1-16:1, 2-18:1) transport, cytoplasm-lipid particle | diglyceride (1-16:1, 2-18:1) [cytosol] ⇌ diglyceride (1-16:1, 2-18:1) [lp] | several | - | - | -
diglyceride (1-18:0, 2-18:1) transport, cytoplasm-lipid particle | diglyceride (1-18:0, 2-18:1) [cytosol] ⇌ diglyceride (1-18:0, 2-18:1) [lp] | several | - | - | -
diglyceride (1-18:1, 2-18:1) transport, cytoplasm-lipid particle | diglyceride (1-18:1, 2-18:1) [cytosol] ⇌ diglyceride (1-18:1, 2-18:1) [lp] | several | - | - | -
H2O transport, cytoplasm-lipid particle | H2O [cytosol] ⇌ H2O [lp] | several | - | - | -
glycerol transport, lipid particle-cytoplasm | glycerol [lp] ⇌ glycerol [cytosol] | several | - | - | -
docosanoyl-CoA transport, lipid particle-cytoplasm | docosanoyl-CoA [lp] ⇌ docosanoyl-CoA [cytosol] | several | - | - | -
tetracosanoyl-CoA transport, lipid particle-cytoplasm | tetracosanoyl-CoA [lp] ⇌ tetracosanoyl-CoA [cytosol] | several | - | - | -
hexacosanoyl-CoA transport, lipid particle-cytoplasm | hexacosanoyl-CoA [lp] ⇌ hexacosanoyl-CoA [cytosol] | several | - | - | -
farnesyl diphosphate transport | farnesyl diphosphate [cytosol] ⇌ farnesyl diphosphate [lp] | several | - | - | -